# Cardiolipin Biosynthesis CL(16:0/20:3(11Z,14Z,17Z)/20:3(11Z,14Z,17Z)/20:5(5Z,8Z,11Z,14Z,17Z)) (SMP0281638)

Organism: Mus musculus
Category: Metabolite Pathway / Metabolic

## Description
Cardiolipin (CL) is an important component of the inner mitochondrial membrane where it constitutes about 20% of the total lipid composition. It is essential for the optimal function of numerous enzymes that are involved in mitochondrial energy metabolism (Wikipedia). Cardiolipin biosynthesis occurs mainly in the mitochondria, but there also exists an alternative synthesis route for CDP-diacylglycerol that takes place in the endoplasmic reticulum. This second route may supplement this pathway. All membrane-localized enzymes are coloured dark green in the image. First, dihydroxyacetone phosphate (or glycerone phosphate) from glycolysis is used by the cytosolic enzyme glycerol-3-phosphate dehydrogenase [NAD(+)] to synthesize sn-glycerol 3-phosphate. Second, the mitochondrial outer membrane enzyme glycerol-3-phosphate acyltransferase esterifies an acyl-group to the sn-1 position of sn-glycerol 3-phosphate to form 1-acyl-sn-glycerol 3-phosphate (lysophosphatidic acid or LPA). Third, the enzyme 1-acyl-sn-glycerol-3-phosphate acyltransferase converts LPA into phosphatidic acid (PA or 1,2-diacyl-sn-glycerol 3-phosphate) by esterifying an acyl-group to the sn-2 position of the glycerol backbone. PA is then transferred to the inner mitochondrial membrane to continue cardiolipin synthesis. Fourth, magnesium-dependent phosphatidate cytidylyltransferase catalyzes the conversion of PA into CDP-diacylglycerol. Fifth, CDP-diacylglycerol--glycerol-3-phosphate 3-phosphatidyltransferase synthesizes phosphatidylglycerophosphate (PGP). Sixth, phosphatidylglycerophosphatase and protein-tyrosine phosphatase dephosphorylates PGP to form phosphatidylglycerol (PG). Last, cardiolipin synthase catalyzes the synthesis of cardiolipin by transferring a phosphatidyl group from a second CDP-diacylglycerol to PG. It requires a divalent metal cation cofactor.

## Reactions among these elements
1. Dihydroxyacetone phosphate + NADH => Glycerol 3-phosphate + NAD; enzyme: Glycerol-3-phosphate dehydrogenase [NAD(+)], cytoplasmic (Gpd1)

## Proteins
Glycerol-3-phosphate dehydrogenase [NAD(+)], cytoplasmic (Gpd1, P13707); Glycerol-3-phosphate dehydrogenase [NAD(+)], cytoplasmic (Gpd1, Q5DTS5); 1-Acyl-sn-glycerol-3-phosphate acyltransferase epsilon (Agpat5, Q9D1E8); 1-acyl-sn-glycerol-3-phosphate acyltransferase epsilon (Agpat5, Q8CGN6); Phosphatidate cytidylyltransferase 2 (Cds2, Q99L43); Phosphatidate cytidylyltransferase 2 (Cds2, Q6NSU1); CDP-diacylglycerol--glycerol-3-phosphate 3-phosphatidyltransferase, mitochondrial (Pgs1, Q8BHF7); CDP-diacylglycerol--glycerol-3-phosphate 3-phosphatidyltransferase, mitochondrial (Pgs1, Q8R4R7); Phosphatidylglycerophosphatase and protein-tyrosine phosphatase 1 (Ptpmt1, Q66GT5); Phosphatidylglycerophosphatase and protein-tyrosine phosphatase 1 (Ptpmt1, Q9D622); Glycerol-3-phosphate acyltransferase; Cardiolipin synthase

## Genes in the diagram
Gpam, Crls1

## Metabolites
Coenzyme A; Cytidine monophosphate; Cytidine triphosphate; Dihydroxyacetone phosphate; Eicosatrienoyl-CoA; Glycerol 3-phosphate; Hydrogen Ion; LysoPA(16:0/0:0); NAD; NADH; PG(16:0/16:0); Phosphate; Pyrophosphate; Water

## References
PMID 3027100, PMID 3755721, PMID 3015943, PMID 1721057, PMID 16682971, PMID 16141072